Anaplerotic Reactions in an organism or community that the file does not name
Subsystem of 122 (SBRG/bigg_models), a genome-scale metabolic model of an organism or community that the file does not name. It holds 8 reactions and 10 genes.

- Isocitrate -> Succinate + Glyoxylate in the cytosol. Isocitrate lyase (EC 4.1.3.1), encoded by EC042_4377.
- H2O + Acetyl-CoA + Glyoxylate -> H+ + CoA + L-Malate in the cytosol. Malate synthase (EC 2.3.3.9), encoded by EC042_4376 or EC042_3258.
- L-Malate + NAD+ -> Pyruvate + NADH + CO2 in the cytosol. Malic enzyme (NAD) (EC 1.1.1.38, 1.1.1.39), encoded by EC042_1612.
- NADP+ + L-Malate -> Pyruvate + NADPH + CO2 in the cytosol. Malic enzyme (NADP) (EC 1.1.1.40), encoded by EC042_2662.
- Diphosphate + H2O -> H+ + 2 Phosphate in the cytosol. Inorganic diphosphatase (EC 3.6.1.1), encoded by EC042_2938 or EC042_4705 or EC042_2703.
- H2O + Inorganic triphosphate -> Phosphate + H+ + Diphosphate in the cytosol. Inorganic triphosphatase (EC 3.6.1.25), encoded by EC042_2703 or EC042_2938.
- H2O + Phosphoenolpyruvate + CO2 -> Phosphate + H+ + Oxaloacetate in the cytosol. Phosphoenolpyruvate carboxylase (EC 4.1.1.31), encoded by EC042_4331.
- ATP + Oxaloacetate -> ADP + CO2 + Phosphoenolpyruvate in the cytosol. Phosphoenolpyruvate carboxykinase (EC 4.1.1.49), encoded by EC042_3664.